A KEGG organism pathway
Organism: Rhodococcus sp. B7740 (Prokaryotes > Bacteria > Actinomycetota > Rhodococcus)
Derived from the reference map by orthology, which does not show that the pathway is active here.

## Reaction sequence 1
Step 1: Acetyl-CoA + Oxaloacetate <=> Citrate. Citrate + CoA <=> Acetyl-CoA + H2O + Oxaloacetate (R00351, EC 2.3.3.1). Catalysed by citrate synthase: NY08_2539, NY08_2544, NY08_2986, NY08_2987.
Step 2: Citrate <=> Isocitrate. Citrate <=> cis-Aconitate + H2O (R01325, EC 4.2.1.3). Catalysed by aconitate hydratase: NY08_1074. Then: Isocitrate <=> cis-Aconitate + H2O (R01900, EC 4.2.1.3). Catalysed by aconitate hydratase: NY08_1074. Alternatively: Citrate <=> Isocitrate (R01324, EC 4.2.1.3). Catalysed by aconitate hydratase: NY08_1074.
Step 3: Isocitrate => 2-Oxoglutarate. Isocitrate + NADP+ <=> Oxalosuccinate + NADPH + H+ (R01899, EC 1.1.1.42). Catalysed by isocitrate dehydrogenase: NY08_5212. Then: Oxalosuccinate <=> 2-Oxoglutarate + CO2 (R00268, EC 1.1.1.42). Catalysed by isocitrate dehydrogenase: NY08_5212. Alternatively: Isocitrate + NADP+ <=> 2-Oxoglutarate + CO2 + NADPH + H+ (R00267, EC 1.1.1.42). Catalysed by isocitrate dehydrogenase: NY08_5212.
Step 4: 2-Oxoglutarate + Enzyme N6-(lipoyl)lysine => [Dihydrolipoyllysine-residue succinyltransferase] S-succinyldihydrolipoyllysine. 2-Oxoglutarate + Thiamin diphosphate <=> 3-Carboxy-1-hydroxypropyl-ThPP + CO2 (R00621, EC 1.2.4.2). Catalysed by multifunctional 2-oxoglutarate metabolism enzyme: NY08_5093. Then: 3-Carboxy-1-hydroxypropyl-ThPP + Enzyme N6-(lipoyl)lysine <=> [Dihydrolipoyllysine-residue succinyltransferase] S-succinyldihydrolipoyllysine + Thiamin diphosphate (R03316, EC 1.2.4.2). Catalysed by multifunctional 2-oxoglutarate metabolism enzyme: NY08_5093. Alternatively: 2-Oxoglutarate + Enzyme N6-(lipoyl)lysine <=> [Dihydrolipoyllysine-residue succinyltransferase] S-succinyldihydrolipoyllysine + CO2 (R01700, EC 1.2.4.2). Catalysed by multifunctional 2-oxoglutarate metabolism enzyme: NY08_5093.
Step 5: [Dihydrolipoyllysine-residue succinyltransferase] S-succinyldihydrolipoyllysine <=> Succinyl-CoA + Enzyme N6-(dihydrolipoyl)lysine. Succinyl-CoA + Enzyme N6-(dihydrolipoyl)lysine <=> CoA + [Dihydrolipoyllysine-residue succinyltransferase] S-succinyldihydrolipoyllysine (R02570, EC 2.3.1.61). Catalysed by multifunctional 2-oxoglutarate metabolism enzyme: NY08_5093.
Step 6: Enzyme N6-(dihydrolipoyl)lysine <=> Enzyme N6-(lipoyl)lysine. Enzyme N6-(dihydrolipoyl)lysine + NAD+ <=> Enzyme N6-(lipoyl)lysine + NADH + H+ (R07618, EC 1.8.1.4). Catalysed by dihydrolipoyl dehydrogenase: NY08_4084, NY08_4633.
Step 7: Succinyl-CoA <=> Succinate. ATP + Succinate + CoA <=> ADP + Orthophosphate + Succinyl-CoA (R00405, EC 6.2.1.5). Catalysed by succinyl-CoA synthetase alpha subunit: NY08_2422; succinyl-CoA synthetase beta subunit: NY08_2423.
Step 8: Succinate <=> Fumarate. Quinone + Succinate <=> Hydroquinone + Fumarate (R02164, EC 1.3.5.1). Catalysed by succinate dehydrogenase flavoprotein subunit: NY08_1775; succinate dehydrogenase iron-sulfur subunit: NY08_1776; succinate dehydrogenase cytochrome b subunit: NY08_1773; succinate dehydrogenase membrane anchor subunit: NY08_1774.
Step 9: Fumarate <=> (S)-Malate. (S)-Malate <=> Fumarate + H2O (R01082, EC 4.2.1.2). Catalysed by fumarate hydratase, class II: NY08_4958.
Step 10: (S)-Malate => Oxaloacetate. (S)-Malate + NAD+ <=> Oxaloacetate + NADH + H+ (R00342, EC 1.1.1.37). Catalysed by malate dehydrogenase: NY08_2253. Alternatively: (S)-Malate + Quinone <=> Oxaloacetate + Hydroquinone (R00361, EC 1.1.5.4). Catalysed by malate dehydrogenase (quinone): NY08_1405.

## Reaction sequence 2
Step 1: Pyruvate + Thiamin diphosphate => 2-(alpha-Hydroxyethyl)thiamine diphosphate. Pyruvate + Thiamin diphosphate <=> 2-(alpha-Hydroxyethyl)thiamine diphosphate + CO2 (R00014, EC 1.2.4.1). Catalysed by pyruvate dehydrogenase E1 component: NY08_3125, NY08_588.
Step 2: 2-(alpha-Hydroxyethyl)thiamine diphosphate + Enzyme N6-(lipoyl)lysine <=> [Dihydrolipoyllysine-residue acetyltransferase] S-acetyldihydrolipoyllysine + Thiamin diphosphate (R03270, EC 1.2.4.1). Catalysed by pyruvate dehydrogenase E1 component: NY08_3125, NY08_588.
Step 3: [Dihydrolipoyllysine-residue acetyltransferase] S-acetyldihydrolipoyllysine <=> Acetyl-CoA + Enzyme N6-(dihydrolipoyl)lysine. Acetyl-CoA + Enzyme N6-(dihydrolipoyl)lysine <=> CoA + [Dihydrolipoyllysine-residue acetyltransferase] S-acetyldihydrolipoyllysine (R02569, EC 2.3.1.12). Catalysed by pyruvate dehydrogenase E2 component (dihydrolipoyllysine-residue acetyltransferase): NY08_636.
Alternative to steps 1-3: Pyruvate => Acetyl-CoA. Pyruvate + CoA + NAD+ <=> Acetyl-CoA + CO2 + NADH + H+ (R00209, EC 1.2.1.104). Catalysed by pyruvate dehydrogenase E1 component: NY08_3125, NY08_588; dihydrolipoyl dehydrogenase: NY08_4084, NY08_4633; pyruvate dehydrogenase E2 component (dihydrolipoyllysine-residue acetyltransferase): NY08_636.
Step 4: Enzyme N6-(dihydrolipoyl)lysine <=> Enzyme N6-(lipoyl)lysine. Reaction R07618 (NY08_4084, NY08_4633), as in step 6 of reaction sequence 1.

## Further reactions
Oxaloacetate => Phosphoenolpyruvate. GTP + Oxaloacetate <=> GDP + Phosphoenolpyruvate + CO2 (R00431, EC 4.1.1.32). Catalysed by phosphoenolpyruvate carboxykinase (GTP): NY08_3205.
Oxaloacetate => Phosphoenolpyruvate. ITP + Oxaloacetate <=> IDP + Phosphoenolpyruvate + CO2 (R00726, EC 4.1.1.32). Catalysed by phosphoenolpyruvate carboxykinase (GTP): NY08_3205.
Pyruvate => Oxaloacetate. ATP + Pyruvate + HCO3- <=> ADP + Orthophosphate + Oxaloacetate (R00344, EC 6.4.1.1). Catalysed by pyruvate carboxylase: NY08_1474.

## Compounds on the reference map, across all species
Pyruvate; Acetyl-CoA; 2-Oxoglutarate; Oxaloacetate; Succinate; Thiamin diphosphate; Phosphoenolpyruvate; Succinyl-CoA; Fumarate; (S)-Malate; Citrate; Isocitrate; cis-Aconitate; 2-(alpha-Hydroxyethyl)thiamine diphosphate; Oxalosuccinate; 3-Carboxy-1-hydroxypropyl-ThPP; Enzyme N6-(lipoyl)lysine; Enzyme N6-(dihydrolipoyl)lysine; [Dihydrolipoyllysine-residue succinyltransferase] S-succinyldihydrolipoyllysine; [Dihydrolipoyllysine-residue acetyltransferase] S-acetyldihydrolipoyllysine

This pathway is Citrate cycle (TCA cycle) - Rhodococcus sp. B7740.
KEGG pathway rhb00020
Class: Metabolism > Carbohydrate metabolism

The citrate cycle (TCA cycle, Krebs cycle) is an important aerobic pathway for the final steps of the oxidation of carbohydrates and fatty acids. The cycle starts with acetyl-CoA, the activated form of acetate, derived from glycolysis and pyruvate oxidation for carbohydrates and from beta oxidation of fatty acids. The two-carbon acetyl group in acetyl-CoA is transferred to the four-carbon compound of oxaloacetate to form the six-carbon compound of citrate. In a series of reactions two carbons in citrate are oxidized to CO2 and the reaction pathway supplies NADH for use in the oxidative phosphorylation and other metabolic processes. The pathway also supplies important precursor metabolites including 2-oxoglutarate. At the end of the cycle the remaining four-carbon part is transformed back to oxaloacetate. According to the genome sequence data, many organisms seem to lack genes for the full cycle, but contain genes for specific segments.

## Modules complete in this genome
Citrate cycle, first carbon oxidation, oxaloacetate => 2-oxoglutarate (M00010)
Citrate cycle, second carbon oxidation, 2-oxoglutarate => oxaloacetate (M00011)
Gluconeogenesis, oxaloacetate => fructose-6P (M00003)
Citrate cycle (TCA cycle, Krebs cycle) (M00009)
Pyruvate oxidation, pyruvate => acetyl-CoA (M00307)

## Related pathways
Glycolysis / Gluconeogenesis; Ascorbate and aldarate metabolism; Fatty acid biosynthesis; Fatty acid degradation; Oxidative phosphorylation; Arginine biosynthesis; Alanine, aspartate and glutamate metabolism; Valine, leucine and isoleucine degradation; Tyrosine metabolism; D-Amino acid metabolism; Glyoxylate and dicarboxylate metabolism
